SRR9205827.asm1 (Gibbons-Lab/2021_microbiome_course_data): Fatty Acid Degradation
Organism: an organism or community that the file does not name
6 reactions and 8 genes.
The model file names no subsystems; reactions are grouped by the subsystem or pathway that their identifiers have in BiGG, VMH, KEGG or MetaCyc, so a group may be only a fragment of its pathway.

- Crotonoyl-CoA + H+ + Nicotinamide adenine dinucleotide - reduced => Butanoyl-CoA + Nicotinamide adenine dinucleotide in the cytosol. Acyl-CoA dehydrogenase (butanoyl-CoA) (EC 1.3.1.44, 1.3.1.9, 1.3.99.2), encoded by k141_70_24.
- H+ + Trans-Hex-2-enoyl-CoA + Nicotinamide adenine dinucleotide - reduced <=> Hexanoyl-CoA (n-C6:0CoA) + Nicotinamide adenine dinucleotide in the cytosol. Acyl-CoA dehydrogenase (hexanoyl-CoA) (EC 1.3.1.44), encoded by k141_70_24.
- Nicotinamide adenine dinucleotide + Octanoyl-CoA (n-C8:0CoA) <=> H+ + Nicotinamide adenine dinucleotide - reduced + Trans-Oct-2-enoyl-CoA in the cytosol. Acyl-CoA dehydrogenase (octanoyl-CoA) (EC 1.3.99.3), encoded by k141_70_24.
- ATP + Coenzyme A + Tetradecanoate (n-C14:0) => AMP + Diphosphate + Tetradecanoyl-CoA (n-C14:0CoA) in the cytosol. Fatty acid  CoA ligase  tetradecanoate, encoded by k141_114_351 or k141_129_171 or k141_46_6 or k141_4_256 or k141_4_333 or k141_72_176.
- Nicotinamide adenine dinucleotide + Tetradecanoyl-CoA (n-C14:0CoA) <=> H+ + Nicotinamide adenine dinucleotide - reduced + Trans-Tetradec-2-enoyl-CoA in the cytosol. Acyl-CoA dehydrogenase (tetradecanoyl-CoA) (EC 1.3.99.3), encoded by k141_70_24.
- (S)-3-Hydroxybutanoyl-CoA + 4 H+ => Crotonyl-CoA + H2O in the cytosol. HBCH, encoded by k141_43_39.